One subsystem of Gut microbiome atlas model msp_0499, a genome-scale metabolic model of [Clostridium] sp. CAG:590 (metagenomic species pangenome msp_0499): 34 reactions.
The model file names no subsystems; reactions are grouped by the subsystem or pathway that their identifiers have in BiGG, VMH, KEGG or MetaCyc, so a group may be only a fragment of its pathway.

- Acetyl-CoA + L-Serine → CoA + O-Acetyl-L-serine in the cytosol. serine O-acetyltransferase (EC 2.3.1.30), no gene assigned.
- H2S + O-Acetyl-L-serine → Acetate + H+ + L-Cysteine in the cytosol. O3-Acetyl-L-serine acetate-lyase (adding hydrogen sulfide) (EC 2.5.1.47, 2.5.1.65, 4.2.99.8), no gene assigned.
- L-Cysteine + O-Acetyl-L-homoserine ⇌ Acetate + Cystathionine in the cytosol. O-Acetyl-L-homoserine succinate-lyase (adding cysteine) (EC 2.5.1.49, 4.2.99.9), no gene assigned.
- H2O + L-Cysteine → NH3 + Pyruvate + H2S in the cytosol. L-Cysteine L-homocysteine-lyase (deaminating) (EC 4.1.99.1, 4.4.1.1, 4.4.1.8), no gene assigned.
- H2O + L-Cystine ⇌ NH3 + Pyruvate + Thiocysteine in the cytosol. L-Cystine Lysteine-lyase (deaminating) (EC 4.4.1.1, 4.4.1.8), no gene assigned.
- H2S + O-Acetyl-L-homoserine → Acetate + H+ + Homocysteine in the cytosol. O-Acetyl-L-homoserine acetate-lyase (adding methanethiol) (EC 2.5.1.49, 4.2.99.8, 4.2.99.10), no gene assigned.
- S-Adenosyl-L-methionine + Homocysteine → S-Adenosyl-homocysteine + L-Methionine + H+ in the cytosol. S-Adenosyl-L-methionine:L-homocysteine S-methyltransferase (EC 2.1.1.10), no gene assigned.
- H2O + S-Adenosyl-homocysteine ⇌ Adenine + S-Ribosylhomocysteine in the cytosol. S-Adenosyl-L-homocysteine homocysteinylribohydrolase (EC 3.2.2.9), no gene assigned.
- H2O + 5-Methylthioadenosine ⇌ Adenine + 5-Methylthio-D-ribose in the cytosol. Methylthioadenosine methylthioribohydrolase (EC 3.2.2.16, 3.2.2.9), no gene assigned.
- Phosphate + H+ + 5-Methylthioadenosine ⇌ Adenine + methylthioribose-1-phosphate in the cytosol. 5'-Methylthioadenosine:orthophosphate (EC 2.4.2.28), no gene assigned.
- methylthioribose-1-phosphate ⇌ methylthioribulose-1-phosphate in the cytosol. 5-Methylthio-5-deoxy-D-ribose-1-phosphate ketol-isomerase (EC 5.3.1.23), no gene assigned.
- methylthioribulose-1-phosphate → H2O + 2,3-diketo5-methylthio-1-phosphopentane in the cytosol. S-Methyl-5-thio-D-ribulose-1-phosphate hydro-lyase (EC 4.2.1.109), no gene assigned.
- 2,3-diketo5-methylthio-1-phosphopentane ⇌ H+ + 2-Hydroxy-3-keto-5-methylthiopentenyl-1-phosphate in the cytosol. 2,3-diketo-5-methylthiopentyl-1-phosphate enolase (EC 3.1.3.77), no gene assigned.
- H2O + 2-Hydroxy-3-keto-5-methylthiopentenyl-1-phosphate → Phosphate + H+ + 1,2-dihydroxy-3-keto-5-methylthiopentene in the cytosol. 2-hydroxy-3-keto-5-methylthiopentenyl-1-phosphate phophatase (EC 3.1.3.77), no gene assigned.
- O2 + 1,2-dihydroxy-3-keto-5-methylthiopentene → Formate + H+ + 4-methylthio 2-oxobutyrate in the cytosol. 1,2-dihydroxy-5-(methylthio)pent-1-en-3-one:oxygen oxidoreductase (EC 1.13.11.54), no gene assigned.
- L-Glutamate + 4-methylthio 2-oxobutyrate ⇌ 2-Oxoglutarate + L-Methionine in the cytosol. 2-keto-4-methylthiobutyrate transamination (EC 2.6.1.5, 2.6.1.57), no gene assigned.
- 2-Oxoglutarate + L-Cysteine ⇌ L-Glutamate + Mercaptopyruvate in the cytosol. L-Cysteine:2-oxoglutarate aminotransferase (EC 2.6.1.3, 2.6.1.1), no gene assigned.
- 2-Oxoglutarate + L-Cysteate ⇌ L-Glutamate + 3-Sulfopyruvate in the cytosol. L-Cysteate:2-oxoglutarate aminotransferase (EC 2.6.1.1), no gene assigned.
- L-Glutamate + 3-Sulfinopyruvate → 2-Oxoglutarate + 3-Sulfinoalanine in the cytosol. 3-Sulfino-L-alanine:2-oxoglutarate aminotransferase (EC 2.6.1.1), no gene assigned.
- NADH + H+ + 3-Sulfopyruvate → NAD + (S)-3-Sulfolactate in the cytosol. (R)-2-Hydroxyacid:NAD+ oxidoreductase (EC 1.1.1.272), no gene assigned.
- NADH + H+ + Mercaptopyruvate → NAD + 3-Mercaptolactate in the cytosol. 3-Mercaptolactate:NAD+ oxidoreductase (EC 1.1.1.27), no gene assigned.
- H2O + ATP + L-Methionine ⇌ Phosphate + PPi + S-Adenosyl-L-methionine in the cytosol. ATP:L-methione S-adenosyltransferase (EC 2.5.1.6), no gene assigned.
- S-Adenosyl-L-methionine + H+ → CO2 + S-Adenosylmethioninamine in the cytosol. S-Adenosyl-L-methionine carboxy-lyase (EC 4.1.1.50), no gene assigned.
- Putrescine + S-Adenosylmethioninamine → H+ + 5-Methylthioadenosine + Spermidine in the cytosol. S-Adenosylmethioninamine:putrescine 3-aminopropyltransferase (EC 2.5.1.16), no gene assigned.
- S-Adenosyl-L-methionine + DNA cytosine → S-Adenosyl-homocysteine + H+ + DNA 5-methylcytosine in the cytosol. S-Adenosyl-L-methionine:DNA (cytosine-5-)-methyltransferase (EC 2.1.1.37), no gene assigned.
- H2O + L-Methionine ⇌ NH3 + 2-Oxobutyrate + MTTL in the cytosol. L-Methionine methanethiol-lyase (deaminating) (EC 4.4.1.11), no gene assigned.
- 5-Methyltetrahydrofolate + Homocysteine → L-Methionine + Tetrahydrofolate in the cytosol. 5-Methyltetrahydrofolate:L-homocysteine S-methyltransferase (EC 2.1.1.13, 2.1.1.14), no gene assigned.
- 5-Methyltetrahydropteroyltri-L-glutamate + Homocysteine → L-Methionine + Tetrahydropteroyltri-L-glutamate in the cytosol. 5-Methyltetrahydropteroyltri-L-glutamate:L-homocysteine (EC 2.1.1.14), no gene assigned.
- H2S + O-Succinyl-L-homoserine → Succinate + H+ + Homocysteine in the cytosol. O-Succinyl-L-homoserine succinate-lyase (adding cysteine) (EC 2.5.1.48, 4.2.99.9, 2.5.1.-), no gene assigned.
- L-Serine ⇌ H2O + Dehydroalanine in the cytosol. L-Serine hydro-lyase (deaminating) (EC 4.3.1.17), no gene assigned.
- Acetyl-CoA + L-Homoserine → CoA + O-Acetyl-L-homoserine in the cytosol. Acetyl-CoA:L-homoserine O-acetyltransferase (EC 2.3.1.31), no gene assigned.
- H2S2O3 + O-Acetyl-L-homoserine + trdrd → Acetate + Sulfite + Homocysteine + trdox in the cytosol. O-Acetyl-L-homoserine acetate-lyase (adding methanethiol) (EC 2.5.1.49), no gene assigned.
- Succinyl-CoA + L-Homoserine → CoA + O-Succinyl-L-homoserine in the cytosol. Succinyl-CoA:L-homoserine O-succinyltransferase (EC 2.3.1.46), no gene assigned.
- H2O + O-Succinyl-L-homoserine → NH3 + Succinate + H+ + 2-Oxobutyrate in the cytosol. O-Succinyl-L-homoserine succinate-lyase (adding cysteine) (EC 2.5.1.48, 4.2.99.9), no gene assigned.

Subsystem: Cysteine and methionine metabolism